One subsystem of Gut microbiome atlas model msp_1081, a genome-scale metabolic model of Fusobacterium gonidiaformans (metagenomic species pangenome msp_1081): 18 reactions.
The model file names no subsystems; reactions are grouped by the subsystem or pathway that their identifiers have in BiGG, VMH, KEGG or MetaCyc, so a group may be only a fragment of its pathway.

reaction | equation | compartment | EC | gene rule | PMID
L-Tyrosine:tRNA(Tyr) ligase (AMP-forming) | ATP + H+ + L-Tyrosine + tRNA(Tyr) => PPi + AMP + L-Tyrosyl-tRNA(Tyr) | cytosol | 6.1.1.1 | - | -
L-Alanine:tRNA(Ala) ligase (AMP-forming) | ATP + L-Alanine + H+ + tRNA(Ala) => PPi + AMP + L-Alanyl-tRNA | cytosol | 6.1.1.7 | - | -
L-Arginine:tRNA(Arg) ligase (AMP-forming) | ATP + L-Arginine + H+ + tRNA(Arg) => PPi + AMP + L-Arginyl-tRNA | cytosol | 6.1.1.19 | - | -
L-Asparagine:tRNA(Asn) ligase (AMP-forming) | ATP + H+ + L-Asparagine + tRNA(Asn) => PPi + AMP + Asn-tRNA(Asn) | cytosol | 6.1.1.22 | - | -
L-Cysteine:tRNA(Cys) ligase (AMP-forming) | ATP + H+ + L-Cysteine + tRNA(Cys) => PPi + AMP + L-Cysteinyl-tRNA(Cys) | cytosol | 6.1.1.16 | - | -
L-Glutamine:tRNA(Gln) ligase (AMP-forming) | ATP + L-Glutamine + H+ + tRNA(Gln) => PPi + AMP + Gln-tRNA(Gln) | cytosol | 6.1.1.18 | - | -
Glycine:tRNA(Gly) ligase (AMP-forming) | ATP + Glycine + H+ + tRNA(Gly) => PPi + AMP + Glycyl-tRNA(Gly) | cytosol | 6.1.1.14 | - | -
L-Histidine:tRNA(His) ligase (AMP-forming) | ATP + H+ + L-Histidine + tRNA(His) => PPi + AMP + L-Histidyl-tRNA(His) | cytosol | 6.1.1.21 | - | -
L-Isoleucine:tRNA(Ile) ligase (AMP-forming) | ATP + H+ + L-Isoleucine + tRNA(Ile) => PPi + AMP + L-Isoleucyl-tRNA(Ile) | cytosol | 6.1.1.5 | - | -
L-Leucine:tRNA(Leu) ligase (AMP-forming) | ATP + H+ + L-Leucine + tRNA(Leu) => PPi + AMP + L-Leucyl-tRNA | cytosol | 6.1.1.4 | - | -
L-Methionine:tRNAMet ligase (AMP-forming) | ATP + L-Methionine + H+ + tRNA(Met) => PPi + AMP + L-Methionyl-tRNA | cytosol | 6.1.1.10 | - | -
L-Phenylalanine:tRNA(Ala) ligase (AMP-forming) | ATP + L-Phenylalanine + H+ + tRNA(Phe) => PPi + AMP + L-Phenylalanyl-tRNA(Phe) | cytosol | 6.1.1.20 | - | -
L-Proline:tRNA(Pro) ligase (AMP-forming) | ATP + H+ + L-Proline + tRNA(Pro) => PPi + AMP + L-Prolyl-tRNA(Pro) | cytosol | 6.1.1.15 | - | -
L-Serine:tRNA(Ser) ligase (AMP-forming) | ATP + L-Serine + tRNA(Ser) => PPi + AMP + L-Seryl-tRNA(Ser) | cytosol | 6.1.1.11 | - | -
L-Threonine:tRNA(Thr) ligase (AMP-forming) | ATP + L-Threonine + tRNA(Thr) => PPi + AMP + L-Threonyl-tRNA(Thr) | cytosol | 6.1.1.3 | - | -
L-Tryptophan -tRNA(Trp) ligase (AMP-forming) | ATP + L-Tryptophan + H+ + tRNA(Trp) => PPi + AMP + L-Tryptophanyl-tRNA(Trp) | cytosol | 6.1.1.2 | - | -
L-Valine:tRNAVal ligase (AMP-forming) | ATP + H+ + L-Valine + tRNA(Val) => PPi + AMP + L-Valyl-tRNA(Val) | cytosol | 6.1.1.9 | - | -
L-Aspartate:tRNA(Asp) ligase (AMP-forming) | ATP + L-Aspartate + H+ + tRNA(Asp) => PPi + AMP + L-Aspartyl-tRNA(Asp) | cytosol | 6.1.1.12, 6.1.1.23 | - | -

Subsystem: Aminoacyl-tRNA biosynthesis